Alanine and Aspartate Metabolism in an organism or community that the file does not name
Subsystem of SRR9222366.asm1 (Gibbons-Lab/2021_microbiome_course_data), a genome-scale metabolic model of an organism or community that the file does not name. It holds 10 reactions and 28 genes.
The model file names no subsystems; reactions are grouped by the subsystem or pathway that their identifiers have in BiGG, VMH, KEGG or MetaCyc, so a group may be only a fragment of its pathway.

1. Alanine racemase (ALAR), EC 5.1.1.1
   L-Alanine <-> D-Alanine  (cytosol)
   Genes: k79_1325_68 or k79_3546_4 or k79_4569_2 or k79_608_1 or k79_8971_3
   Rhea 20249, 20250; KEGG R00401; MetaNetX MNXR95693

2. D-Amino acid dehydrogenase (DAAD), EC 1.4.99.1
   D-Alanine + FAD + H2O -> FADH2 + Ammonium + Pyruvate  (cytosol)
   Genes: k79_4234_2
   MetaNetX MNXR97073

3. L-alanine transaminase (ALATA_L), EC 2.6.1.2
   2-Oxoglutarate + L-Alanine <-> L-Glutamate + Pyruvate  (cytosol)
   Genes: k79_1075_1 or k79_5606_3 or k79_615_2 or k79_7628_6 or k79_8288_1
   Rhea 19453, 19454; KEGG R00258; MetaNetX MNXR95698

4. Aspartate transaminase (ASPTA), EC 2.6.1.1
   2-Oxoglutarate + L-Aspartate <-> L-Glutamate + Oxaloacetate  (cytosol)
   Genes: k79_1075_1 or k79_118_6 or k79_2044_1 or k79_3185_14 or k79_6397_1 or k79_7237_5 or k79_7628_6 or k79_8288_1 or k79_8471_1
   Rhea 21824, 21825; KEGG R00355; MetaNetX MNXR96079

5. L-asparaginase (ASNNpp), EC 3.5.1.1, 3.5.1.38, 3.5.5.4
   L-Asparagine + H2O -> L-Aspartate + Ammonium  (periplasm)
   Genes: k79_319_27 or k79_715_1
   Rhea 21016, 21017; KEGG R00485; MetaNetX MNXR96056

6. L-asparaginase (ASNN), EC 3.5.1.1, 3.5.1.38, 3.5.5.4
   L-Asparagine + H2O -> L-Aspartate + Ammonium  (cytosol)
   Genes: k79_2428_8 or k79_319_27 or k79_3761_75 or k79_68_2 or k79_715_1 or k79_8667_1
   Rhea 21016, 21017; KEGG R00485; MetaNetX MNXR96056

7. Asparagine synthase (glutamine-hydrolysing) (ASNS1), EC 6.3.5.4
   L-Aspartate + ATP + L-Glutamine + H2O -> AMP + L-Asparagine + L-Glutamate + H+ + Diphosphate  (cytosol)
   Genes: k79_2428_8 or k79_3761_75 or k79_4363_2 or k79_68_2 or k79_7039_2
   Rhea 12228, 12229; KEGG R00578; MetaNetX MNXR96059

8. Asparagine synthetase (ASNS2), EC 6.3.1.1, 6.3.5.4
   L-Aspartate + ATP + Ammonium -> AMP + L-Asparagine + H+ + Diphosphate  (cytosol)
   Genes: k79_319_27 or k79_7039_2
   Rhea 11372, 11373; KEGG R00483; MetaNetX MNXR96060

9. L-aspartate oxidase (ASPO1), EC 1.4.3.16, 1.4.3.2
   L-Aspartate + H2O + O2 -> Hydrogen peroxide + Ammonium + Oxaloacetate  (cytosol)
   Genes: k79_140_3 or k79_6834_2
   Rhea 19025, 19026; KEGG R00357; MetaNetX MNXR96088

10. L-aspartase (ASPT), EC 4.3.1.1
   L-Aspartate -> Fumarate + Ammonium  (cytosol)
   Genes: k79_2775_2
   Rhea 16601, 16602; KEGG R00490; MetaNetX MNXR96099

Genes: k79_1325_68, k79_3546_4, k79_4569_2, k79_608_1, k79_8971_3, k79_1075_1, k79_5606_3, k79_615_2, k79_7628_6, k79_8288_1, k79_2428_8, k79_319_27, k79_3761_75, k79_68_2, k79_715_1, k79_8667_1, k79_4363_2, k79_7039_2, k79_140_3, k79_6834_2, k79_2775_2, k79_118_6, k79_2044_1, k79_3185_14, k79_6397_1, k79_7237_5, k79_8471_1, k79_4234_2